One subsystem of AGORA2 Helicobacter pylori Hp H 30, a genome-scale metabolic model of Helicobacter pylori Hp H 30, version 2.01: 10 reactions and 10 genes.
Reactions are grouped by the subsystem they have in other AGORA2 strains.

reaction | equation | compartment | EC | gene rule | PMID
L-alanine dehydrogenase | L-alanine + H2O + NAD+ → H+ + NADH + Ammonium + Pyruvate | cytoplasm | 1.4.1.1 | 992043.3.1613.peg | -
Alanine Racemase | L-alanine ⇌ D-alanine | cytoplasm | 5.1.1.1 | 992043.3.1153.peg | -
D-alanine--D-alanine ligase (EC 6.3.2.4) | 2 D-alanine + ATP → ADP + D-Alanyl-D-alanine + H+ + phosphate | cytoplasm | 6.3.2.4 | - | -
D-Amino acid dehydrogenase | D-alanine + FAD + H2O → FADH2 + Ammonium + Pyruvate | cytoplasm | 1.4.99.1 | AYS27_RS05475 | -
Argininosuccinate Lyase | N(omega)-(L-Arginino)succinate ⇌ L-arginine + Fumarate | cytoplasm | 4.3.2.1 | 992043.3.1216_25.peg | -
L Aspartate ammonia ligase ADP forming, irreversible | L-aspartate + ATP + Ammonium → ADP + L-asparagine + H+ + phosphate | cytoplasm | - | WP_001197119.1 | -
L-Asparagine:hydroxylamine gamma-aspartyltransferase | L-asparagine + H+ + Hydroxylamine ⇌ L-Aspartylhydroxamate + Ammonium | cytoplasm | - | WP_000117425.1 | -
L-Asparagine Amidohydrolase / Cyanoamino Acid Metabolism / Nitrogen Metabolism Ec:3.5.1.1 Ec:3.5.1.38 | L-asparagine + H2O → L-aspartate + Ammonium | cytoplasm | 3.5.1.38 | 992043.3.915_15.peg | -
L-aspartase | L-aspartate → Fumarate + Ammonium | cytoplasm | 4.3.1.1 | WP_001217501.1 or AYS27_RS03890 | -
Aspartate Transaminase | 2-Oxoglutarate + L-aspartate ⇌ L-glutamate + Oxaloacetate | cytoplasm | 2.6.1.1 | 992043.3.838.peg | -

Genes: 992043.3.1613.peg, 992043.3.1153.peg, 992043.3.1216_25.peg, WP_001197119.1, WP_001217501.1, AYS27_RS03890, 992043.3.838.peg, AYS27_RS05475, WP_000117425.1, 992043.3.915_15.peg

Subsystem: Alanine and aspartate metabolism